Delftia acidovorans SPH-1 (cgj-tang/MAMBO_MCMC_run): Glycerophospholipid metabolism (part 1 of 2)
Organism: Delftia acidovorans
178 reactions and 25 genes.
The model file names no subsystems; reactions are grouped by the subsystem or pathway that their identifiers have in BiGG, VMH, KEGG or MetaCyc, so a group may be only a fragment of its pathway.

- 14-methyl-hexa-decanoyl-ACP + CoA <-> acyl carrier protein + fa12coa,Anteiso-C17:0 CoA Anteisoheptadecanoyl-CoA in the cytosol. 14-methyl-hexa-decanoyl-ACP[acyl-carrier-protein] transferase (EC 2.3.1.180), encoded by g.1274.peg.4628 or g.1274.peg.514 or g.1274.peg.4953.
- 2-methylbutanoyl-CoA(4-) + acyl carrier protein <-> 2-methylbutanoyl-ACP,2-methylbutyryl-ACP + CoA in the cytosol. 2-methylbutanoyl-CoA[acyl-carrier-protein] transferase (EC 2.3.1.180), encoded by g.1274.peg.4953 or g.1274.peg.514 or g.1274.peg.4628.
- 12-methyl-tetra-decanoyl-ACP + CoA <-> acyl carrier protein + fa4coa,Anteiso-C15:0 CoA Anteisopentadecanoyl-CoA in the cytosol. 12-methyl-tetra-decanoyl-ACP[acyl-carrier-protein] transferase (EC 2.3.1.180), encoded by g.1274.peg.4953 or g.1274.peg.514 or g.1274.peg.4628.
- acyl carrier protein + isobutyryl-CoA(4-) <-> 2-methylpropionyl-ACP,isobutyryl-ACP + CoA in the cytosol. 2-methylpropionyl-CoA[acyl-carrier-protein] transferase (EC 2.3.1.180), encoded by g.1274.peg.4628 or g.1274.peg.514 or g.1274.peg.4953.
- 14-methyl-pentadecanoyl-ACP + CoA <-> acyl carrier protein + fa6coa,Iso-C16:0 CoA Isohexadecanoyl-CoA in the cytosol. 14-methyl-pentadecanoyl-ACP[acyl-carrier-protein] transferase (EC 2.3.1.180), encoded by g.1274.peg.4628 or g.1274.peg.514 or g.1274.peg.4953.
- 15-methyl-hexa-decanoyl-ACP + CoA <-> acyl carrier protein + fa11coa, Iso-C17:0 CoA Isoheptadecanoyl-CoA in the cytosol. 15-methyl-hexa-decanoyl-ACP[acyl-carrier-protein] transferase (EC 2.3.1.180), encoded by g.1274.peg.4953 or g.1274.peg.514 or g.1274.peg.4628.
- 13-methyl-tetra-decanoyl-ACP + CoA <-> acyl carrier protein + fa3coa,Iso-C15:0 CoA Isopentadecanoyl-CoA in the cytosol. 13-methyl-tetra-decanoyl-ACP[acyl-carrier-protein] transferase (EC 2.3.1.180), encoded by g.1274.peg.514 or g.1274.peg.4628 or g.1274.peg.4953.
- 12-methyl-tridecanoyl-ACP + CoA <-> acyl carrier protein + fa1coa,Iso-C14:0 CoA Isotetradecanoyl-CoA in the cytosol. 12-methyl-tridecanoyl-ACP[acyl-carrier-protein] transferase (EC 2.3.1.180), encoded by g.1274.peg.4953 or g.1274.peg.4628 or g.1274.peg.514.
- acyl carrier protein + Isovaleryl-CoA <-> 3-methylbutanoyl-ACP,isovaleryl-ACP + CoA in the cytosol. 3-methylbutanoyl-CoA[acyl-carrier-protein] transferase (EC 2.3.1.180), encoded by g.1274.peg.514 or g.1274.peg.4628 or g.1274.peg.4953.
- CoA + Palmitoyl-ACP (n-C16:0ACP) <-> acyl carrier protein + Palmitoyl-CoA (n-C16:0CoA) in the cytosol. hexadecanoyl-ACP[acyl-carrier-protein] transferase (EC 2.3.1.180), encoded by g.1274.peg.4953 or g.1274.peg.514 or g.1274.peg.4628.
- CoA + Octadecanoyl-ACP (n-C18:0ACP) <-> acyl carrier protein + Stearoyl-CoA (n-C18:0CoA) in the cytosol. stearyl-ACP[acyl-carrier-protein] transferase (EC 2.3.1.180), encoded by g.1274.peg.4628 or g.1274.peg.514 or g.1274.peg.4953.
- CoA + Myristoyl-ACP (n-C14:0ACP) <-> acyl carrier protein + Tetradecanoyl-CoA (n-C14:0CoA) in the cytosol. tetradecanoyl-ACP[acyl-carrier-protein] transferase (EC 2.3.1.180), encoded by g.1274.peg.4628 or g.1274.peg.514 or g.1274.peg.4953.
- 1-tetradecanoyl-sn-glycerol 3-phosphate + Tetradecanoyl-CoA (n-C14:0CoA) -> CoA + 1,2-ditetradecanoyl-sn-glycerol 3-phosphate in the cytosol. myristoyl-1-acylglycerol-3-phosphate O-acyltransferase (EC 2.3.1.51), encoded by g.1274.peg.939.
- CTP + H+ + 1,2-ditetradecanoyl-sn-glycerol 3-phosphate -> CDP-1,2-ditetradecanoylglycerol + Diphosphate in the cytosol. CDP-diacylglycerol synthetase (n-C14:0) (EC 2.7.7.41), encoded by g.1274.peg.4442.
- CDP-1,2-ditetradecanoylglycerol + Glycerol 3-phosphate -> CMP + H+ + Phosphatidylglycerophosphate (ditetradecanoyl, n-C14:0) in the cytosol. Phosphatidylglycerol synthase (n-C14:0) (EC 2.7.8.5), encoded by g.1274.peg.2948.
- H2O + Phosphatidylglycerophosphate (ditetradecanoyl, n-C14:0) -> Phosphatidylglycerol (ditetradecanoyl, n-C14:0) + phosphate in the cytosol. phosphatidylglycerol phosphate phosphatase (n-C14:0) (EC 3.1.3.27), encoded by g.1274.peg.5583.
- 2 Phosphatidylglycerol (ditetradecanoyl, n-C14:0) <-> cardiolipin (tetratetradecanoyl, n-C14:0) + Glycerol in the cytosol. myristoyl-cardiolipin synthase (EC 2.7.8.-), encoded by g.1274.peg.1936 or g.1274.peg.4007 or g.1274.peg.2370 or g.1274.peg.4861.
- 2 Phosphatidylglycerol (dihexadecanoyl, n-C16:0) <-> cardiolipin (tetrahexadecanoyl, n-C16:0) + Glycerol in the cytosol. palmitoyl-cardiolipin synthase (EC 2.7.8.-), encoded by g.1274.peg.1936 or g.1274.peg.2370 or g.1274.peg.4861 or g.1274.peg.4007.
- 2 Phosphatidylglycerol (dioctadecanoyl, n-C18:0) <-> cardiolipin (tetraoctadecanoyl, n-C18:0) + Glycerol in the cytosol. stearoyl-cardiolipin synthase (EC 2.7.8.-), encoded by g.1274.peg.4007 or g.1274.peg.2370 or g.1274.peg.4861 or g.1274.peg.1936.
- 2 Phosphatidylglycerol (12-methyl-tetradecanoyl, anteiso-C15) <-> cardiolipin (12-methyl-tetradecanoyl, anteiso-C15) + Glycerol in the cytosol. anteisopentadecanoyl-cardiolipin synthase (EC 2.7.8.-), encoded by g.1274.peg.4007 or g.1274.peg.2370 or g.1274.peg.4861 or g.1274.peg.1936.
- 2 Phosphatidylglycerol (14-methyl-hexadecanoyl, anteiso-C17) <-> cardiolipin (14-methyl-hexadecanoyl, anteiso-C17) + Glycerol in the cytosol. anteisoheptadecanoyl-cardiolipin synthase (EC 2.7.8.-), encoded by g.1274.peg.1936 or g.1274.peg.4007 or g.1274.peg.4861 or g.1274.peg.2370.
- 2 Phosphatidylglycerol (12-methyltridecanoyl, iso-C14) <-> cardiolipin (12-methyl-tridecanoyl, iso-C14) + Glycerol in the cytosol. isotetradecanoyl-cardiolipin synthase (EC 2.7.8.-), encoded by g.1274.peg.4007 or g.1274.peg.4861 or g.1274.peg.2370 or g.1274.peg.1936.
- 2 Phosphatidylglycerol (13-methyltetradecanoyl, iso-C15) <-> cardiolipin (13-methyl-tetradecanoyl, iso-C15) + Glycerol in the cytosol. isopentadecanoyl-cardiolipin synthase (EC 2.7.8.-), encoded by g.1274.peg.4007 or g.1274.peg.2370 or g.1274.peg.4861 or g.1274.peg.1936.
- 2 Phosphatidylglycerol (14-methylpentadecanoyl, iso-C16) <-> cardiolipin (14-methyl-pentadecanoyl, iso-C16) + Glycerol in the cytosol. isohexadecanoyl-cardiolipin synthase (EC 2.7.8.-), encoded by g.1274.peg.1936 or g.1274.peg.4007 or g.1274.peg.2370 or g.1274.peg.4861.
- 2 Phosphatidylglycerol (15-methyl-hexadecanoyl, iso-C17) <-> cardiolipin (15-methyl-hexadecanoyl, iso-C17) + Glycerol in the cytosol. isoheptadecanoyl-cardiolipin synthase (EC 2.7.8.-), encoded by g.1274.peg.4007 or g.1274.peg.4861 or g.1274.peg.2370 or g.1274.peg.1936.
- CDP-1,2-ditetradecanoylglycerol + L-serine -> CMP + H+ + phosphatidylserine (ditetradecanoyl, n-C14:0) in the cytosol. Phosphatidylserine syntase (n-C14:0) (EC 2.7.8.8), encoded by g.1274.peg.4903.
- H+ + phosphatidylserine (ditetradecanoyl, n-C14:0) -> CO2 + phosphatidylethanolamine (ditetradecanoyl, n-C14:0) in the cytosol. Phosphatidylserine decarboxylase (n-C14:0) (EC 4.1.1.65), encoded by g.1274.peg.4248.
- 1-octadecanoyl-sn-glycerol 3-phosphate + Stearoyl-CoA (n-C18:0CoA) -> CoA + 1,2-dioctadecanoyl-sn-glycerol 3-phosphate in the cytosol. stearoyl-1-acylglycerol-3-phosphate O-acyltransferase (EC 2.3.1.51), encoded by g.1274.peg.939.
- CTP + H+ + 1,2-dioctadecanoyl-sn-glycerol 3-phosphate -> CDP-1,2-dioctadecanoylglycerol + Diphosphate in the cytosol. CDP-diacylglycerol synthetase (n-C18:0) (EC 2.7.7.41), encoded by g.1274.peg.4442.
- CDP-1,2-dioctadecanoylglycerol + Glycerol 3-phosphate -> CMP + H+ + Phosphatidylglycerophosphate (dioctadecanoyl, n-C18:0) in the cytosol. Phosphatidylglycerol synthase (n-C18:0) (EC 2.7.8.5), encoded by g.1274.peg.2948.
- H2O + Phosphatidylglycerophosphate (dioctadecanoyl, n-C18:0) -> Phosphatidylglycerol (dioctadecanoyl, n-C18:0) + phosphate in the cytosol. phosphatidylglycerol phosphate phosphatase (n-C18:0) (EC 3.1.3.27), encoded by g.1274.peg.5583.
- CDP-1,2-dioctadecanoylglycerol + L-serine -> CMP + H+ + phosphatidylserine (dioctadecanoyl, n-C18:0) in the cytosol. Phosphatidylserine syntase (n-C18:0) (EC 2.7.8.8), encoded by g.1274.peg.4903.
- H+ + phosphatidylserine (dioctadecanoyl, n-C18:0) -> CO2 + phosphatidylethanolamine (dioctadecanoyl, n-C18:0) in the cytosol. Phosphatidylserine decarboxylase (n-C18:0) (EC 4.1.1.65), encoded by g.1274.peg.4248.
- H2O + 1,2-dioctadecanoyl-sn-glycerol 3-phosphate -> 1,2-Diacyl-sn-glycerol (dioctadecanoyl, n-C18:0) + phosphate in the cytosol. Phosphatidate phosphatase (n-C18:0) (EC 3.1.3.4), no gene assigned.
- 1,2-Diacyl-sn-glycerol (dioctadecanoyl, n-C18:0) + ATP -> ADP + H+ + 1,2-dioctadecanoyl-sn-glycerol 3-phosphate in the cytosol. diacylglycerol kinase (n-C18:0) (EC 2.7.1.107), encoded by g.1274.peg.4856 or g.1274.peg.1204 or g.1274.peg.844.
- 1-hexadecanoyl-sn-glycerol 3-phosphate + Palmitoyl-CoA (n-C16:0CoA) -> CoA + 1,2-dihexadecanoyl-sn-glycerol 3-phosphate in the cytosol. palmitoyl-1-acylglycerol-3-phosphate O-acyltransferase (EC 2.3.1.51), encoded by g.1274.peg.939.
- CTP + H+ + 1,2-dihexadecanoyl-sn-glycerol 3-phosphate -> CDP-1,2-dihexadecanoylglycerol + Diphosphate in the cytosol. CDP-diacylglycerol synthetase (n-C16:0) (EC 2.7.7.41), encoded by g.1274.peg.4442.
- CDP-1,2-dihexadecanoylglycerol + Glycerol 3-phosphate -> CMP + H+ + Phosphatidylglycerophosphate (dihexadecanoyl, n-C16:0) in the cytosol. Phosphatidylglycerol synthase (n-C16:0) (EC 2.7.8.5), encoded by g.1274.peg.2948.
- H2O + Phosphatidylglycerophosphate (dihexadecanoyl, n-C16:0) -> Phosphatidylglycerol (dihexadecanoyl, n-C16:0) + phosphate in the cytosol. phosphatidylglycerol phosphate phosphatase (n-C16:0) (EC 3.1.3.27), encoded by g.1274.peg.5583.
- CDP-1,2-dihexadecanoylglycerol + L-serine -> CMP + H+ + phosphatidylserine (dihexadecanoyl, n-C16:0) in the cytosol. Phosphatidylserine syntase (n-C16:0) (EC 2.7.8.8), encoded by g.1274.peg.4903.
- H+ + phosphatidylserine (dihexadecanoyl, n-C16:0) -> CO2 + phosphatidylethanolamine (dihexadecanoyl, n-C16:0) in the cytosol. Phosphatidylserine decarboxylase (n-C16:0) (EC 4.1.1.65), encoded by g.1274.peg.4248.
- 1-isotetradecanoyl-sn-glycerol 3-phosphate (12-methyl-tridecanoyl, iso-C14) + fa1coa,Iso-C14:0 CoA Isotetradecanoyl-CoA -> CoA + H+ + 1,2-diisotetradecanoyl-sn-glycerol 3-phosphate (12-methyl-tridecanoyl, iso-C14) in the cytosol. isotetradecanoyl-1-acylglycerol-3-phosphate O-acyltransferase (EC 2.3.1.51), encoded by g.1274.peg.939.
- CTP + H+ + 1,2-diisotetradecanoyl-sn-glycerol 3-phosphate (12-methyl-tridecanoyl, iso-C14) -> CDP-1,2-diisotetradecanoylglycerol (12-methyl-tridecanoyl, iso-C14) + Diphosphate in the cytosol. isotetradecanoyl-phosphatidate cytidylyltransferase (EC 2.7.7.41), encoded by g.1274.peg.4442.
- CDP-1,2-diisotetradecanoylglycerol (12-methyl-tridecanoyl, iso-C14) + Glycerol 3-phosphate -> CMP + H+ + Phosphatidylglycerophosphate (12-methyltridecanoyl, iso-C14) in the cytosol. isotetradecanoyl-CDPdiacylglycerolsn-glycerol-3-phosphate 3-phosphatidyltransferase (EC 2.7.8.5), encoded by g.1274.peg.2948.
- H2O + Phosphatidylglycerophosphate (12-methyltridecanoyl, iso-C14) -> Phosphatidylglycerol (12-methyltridecanoyl, iso-C14) + phosphate in the cytosol. isotetradecanoyl-Phosphatidylglycerophosphate phosphohydrolase (EC 3.1.3.27), encoded by g.1274.peg.5583.
- CDP-1,2-diisotetradecanoylglycerol (12-methyl-tridecanoyl, iso-C14) + L-serine -> CMP + H+ + Phosphatidylserine (12-methyl-tridecanoyl, iso-C14) in the cytosol. isotetradecanoyl-CDPdiacylglycerol-serine O-phosphatidyltransferase (EC 2.7.8.8), encoded by g.1274.peg.4903.
- H+ + Phosphatidylserine (12-methyl-tridecanoyl, iso-C14) -> CO2 + Phosphatidylethanolamine (12-methyl-tridecanoyl, iso-C14) in the cytosol. isotetradecanoyl-phosphatidylserine decarboxylase (EC 4.1.1.65), encoded by g.1274.peg.4248.
- Glycerol 3-phosphate + H+ + fa1coa,Iso-C14:0 CoA Isotetradecanoyl-CoA -> 1-isotetradecanoyl-sn-glycerol 3-phosphate (12-methyl-tridecanoyl, iso-C14) + CoA in the cytosol. isotetradecanoyl-glycerol-3-phosphate O-acyltransferase (EC 2.3.1.15), encoded by g.1274.peg.4026 and g.1274.peg.4948.
- 1-isopentadecanoyl-sn-glycerol 3-phosphate (13-methyl-tetradecanoyl, iso-C15) + fa3coa,Iso-C15:0 CoA Isopentadecanoyl-CoA -> CoA + H+ + 1,2-diisopentadecanoyl-sn-glycerol 3-phosphate (13-methyl-tetradecanoyl, iso-C15) in the cytosol. isopentadecanoyl-1-acylglycerol-3-phosphate O-acyltransferase (EC 2.3.1.51), encoded by g.1274.peg.939.
- CTP + H+ + 1,2-diisopentadecanoyl-sn-glycerol 3-phosphate (13-methyl-tetradecanoyl, iso-C15) -> CDP-1,2-diisopentadecanoylglycerol (13-methyl-tetradecanoyl, iso-C15) + Diphosphate in the cytosol. isopentadecanoyl-phosphatidate cytidylyltransferase (EC 2.7.7.41), encoded by g.1274.peg.4442.
- CDP-1,2-diisopentadecanoylglycerol (13-methyl-tetradecanoyl, iso-C15) + Glycerol 3-phosphate -> CMP + H+ + Phosphatidylglycerophosphate (13-methyltetradecanoyl, iso-C15) in the cytosol. isopentadecanoyl-CDPdiacylglycerolsn-glycerol-3-phosphate 3-phosphatidyltransferase (EC 2.7.8.5), encoded by g.1274.peg.2948.
- H2O + Phosphatidylglycerophosphate (13-methyltetradecanoyl, iso-C15) -> Phosphatidylglycerol (13-methyltetradecanoyl, iso-C15) + phosphate in the cytosol. isopentadecanoyl-Phosphatidylglycerophosphate phosphohydrolase (EC 3.1.3.27), encoded by g.1274.peg.5583.
- CDP-1,2-diisopentadecanoylglycerol (13-methyl-tetradecanoyl, iso-C15) + L-serine -> CMP + H+ + Phosphatidylserine (13-methyl-tetradecanoyl, iso-C15) in the cytosol. isopentadecanoyl-CDPdiacylglycerol-serine O-phosphatidyltransferase (EC 2.7.8.8), encoded by g.1274.peg.4903.
- H+ + Phosphatidylserine (13-methyl-tetradecanoyl, iso-C15) -> CO2 + Phosphatidylethanolamine (13-methyl-tetradecanoyl, iso-C15) in the cytosol. isopentadecanoyl-phosphatidylserine decarboxylase (EC 4.1.1.65), encoded by g.1274.peg.4248.
- Glycerol 3-phosphate + H+ + fa3coa,Iso-C15:0 CoA Isopentadecanoyl-CoA -> 1-isopentadecanoyl-sn-glycerol 3-phosphate (13-methyl-tetradecanoyl, iso-C15) + CoA in the cytosol. isopentadecanoyl-glycerol-3-phosphate O-acyltransferase (EC 2.3.1.15), encoded by g.1274.peg.4948 and g.1274.peg.4026.
- 1-isoheptadecanoyl-sn-glycerol 3-phosphate (15-methyl-hexadecanoyl, iso-C17) + fa11coa, Iso-C17:0 CoA Isoheptadecanoyl-CoA -> CoA + 1,2-diisoheptadecanoyl-sn-glycerol 3-phosphate (15-methyl-hexadecanoyl, iso-C17) in the cytosol. isoheptadecanoyl-1-acylglycerol-3-phosphate O-acyltransferase (EC 2.3.1.51), encoded by g.1274.peg.939.
- CTP + H+ + 1,2-diisoheptadecanoyl-sn-glycerol 3-phosphate (15-methyl-hexadecanoyl, iso-C17) -> CDP-1,2-diisoheptadecanoylglycerol (15-methyl-hexadecanoyl, iso-C17) + Diphosphate in the cytosol. isoheptadecanoyl-phosphatidate cytidylyltransferase (EC 2.7.7.41), encoded by g.1274.peg.4442.
- CDP-1,2-diisoheptadecanoylglycerol (15-methyl-hexadecanoyl, iso-C17) + Glycerol 3-phosphate -> CMP + H+ + Phosphatidylglycerophosphate (15-methyl-hexadecanoyl, iso-C17) in the cytosol. isoheptadecanoyl-CDPdiacylglycerolsn-glycerol-3-phosphate 3-phosphatidyltransferase (EC 2.7.8.5), encoded by g.1274.peg.2948.
- H2O + Phosphatidylglycerophosphate (15-methyl-hexadecanoyl, iso-C17) -> Phosphatidylglycerol (15-methyl-hexadecanoyl, iso-C17) + phosphate in the cytosol. isoheptadecanoyl-Phosphatidylglycerophosphate phosphohydrolase (EC 3.1.3.27), encoded by g.1274.peg.5583.
- CDP-1,2-diisoheptadecanoylglycerol (15-methyl-hexadecanoyl, iso-C17) + L-serine -> CMP + H+ + Phosphatidylserine (15-methyl-hexadecanoyl, iso-C17) in the cytosol. isoheptadecanoyl-CDPdiacylglycerol-serine O-phosphatidyltransferase (EC 2.7.8.8), encoded by g.1274.peg.4903.
- H+ + Phosphatidylserine (15-methyl-hexadecanoyl, iso-C17) -> CO2 + Phosphatidylethanolamine (15-methyl-hexadecanoyl, iso-C17) in the cytosol. isoheptadecanoyl-phosphatidylserine decarboxylase (EC 4.1.1.65), encoded by g.1274.peg.4248.
- H2O + 1,2-diisoheptadecanoyl-sn-glycerol 3-phosphate (15-methyl-hexadecanoyl, iso-C17) -> 1,2-Diisoheptadecanoyl-sn-glycerol + phosphate in the cytosol. isoheptadecanoyl-phosphatidic acid phosphatase (EC 3.1.3.4), no gene assigned.
- 1,2-Diisoheptadecanoyl-sn-glycerol + ATP -> ADP + H+ + 1,2-diisoheptadecanoyl-sn-glycerol 3-phosphate (15-methyl-hexadecanoyl, iso-C17) in the cytosol. isoheptadecanoyl-Diacylglycerol kinase (EC 2.7.1.107), encoded by g.1274.peg.4856 or g.1274.peg.1204 or g.1274.peg.844.
- Glycerol 3-phosphate + fa11coa, Iso-C17:0 CoA Isoheptadecanoyl-CoA -> 1-isoheptadecanoyl-sn-glycerol 3-phosphate (15-methyl-hexadecanoyl, iso-C17) + CoA in the cytosol. isoheptadecanoyl-glycerol-3-phosphate O-acyltransferase (EC 2.3.1.15), encoded by g.1274.peg.4948 and g.1274.peg.4026.
- 1-isohexadecanoyl-sn-glycerol 3-phosphate (14-methyl-pentadecanoyl, iso-C16) + fa6coa,Iso-C16:0 CoA Isohexadecanoyl-CoA -> CoA + H+ + 1,2-diisohexadecanoyl-sn-glycerol 3-phosphate (14-methyl-pentadecanoyl, iso-C16) in the cytosol. isohexadecanoyl-1-acylglycerol-3-phosphate O-acyltransferase (EC 2.3.1.51), encoded by g.1274.peg.939.
- CTP + H+ + 1,2-diisohexadecanoyl-sn-glycerol 3-phosphate (14-methyl-pentadecanoyl, iso-C16) -> CDP-1,2-diisohexadecanoylglycerol (14-methyl-pentadecanoyl, iso-C16) + Diphosphate in the cytosol. isohexadecanoyl-phosphatidate cytidylyltransferase (EC 2.7.7.41), encoded by g.1274.peg.4442.
- CDP-1,2-diisohexadecanoylglycerol (14-methyl-pentadecanoyl, iso-C16) + Glycerol 3-phosphate -> CMP + H+ + Phosphatidylglycerophosphate (14-methylpentadecanoyl, iso-C16) in the cytosol. isohexadecanoyl-CDPdiacylglycerolsn-glycerol-3-phosphate 3-phosphatidyltransferase (EC 2.7.8.5), encoded by g.1274.peg.2948.
- H2O + Phosphatidylglycerophosphate (14-methylpentadecanoyl, iso-C16) -> Phosphatidylglycerol (14-methylpentadecanoyl, iso-C16) + phosphate in the cytosol. isohexadecanoyl-Phosphatidylglycerophosphate phosphohydrolase (EC 3.1.3.27), encoded by g.1274.peg.5583.
- CDP-1,2-diisohexadecanoylglycerol (14-methyl-pentadecanoyl, iso-C16) + L-serine -> CMP + H+ + Phosphatidylserine (14-methyl-pentadecanoyl, iso-C16) in the cytosol. isohexadecanoyl-CDPdiacylglycerol-serine O-phosphatidyltransferase (EC 2.7.8.8), encoded by g.1274.peg.4903.
- H+ + Phosphatidylserine (14-methyl-pentadecanoyl, iso-C16) -> CO2 + Phosphatidylethanolamine (14-methyl-pentadecanoyl, iso-C16) in the cytosol. isohexadecanoyl-phosphatidylserine decarboxylase (EC 4.1.1.65), encoded by g.1274.peg.4248.
- Glycerol 3-phosphate + H+ + fa6coa,Iso-C16:0 CoA Isohexadecanoyl-CoA -> 1-isohexadecanoyl-sn-glycerol 3-phosphate (14-methyl-pentadecanoyl, iso-C16) + CoA in the cytosol. isohexadecanoyl-glycerol-3-phosphate O-acyltransferase (EC 2.3.1.15), encoded by g.1274.peg.4948 and g.1274.peg.4026.
- 1-anteisopentadecanoyl-sn-glycerol 3-phosphate (12-methyl-tetradecanoyl, anteiso-C15) + fa4coa,Anteiso-C15:0 CoA Anteisopentadecanoyl-CoA -> CoA + H+ + 1,2-dianteisopentadecanoyl-sn-glycerol 3-phosphate (12-methyl-tetradecanoyl, anteiso-C15) in the cytosol. anteisopentadecanoyl-1-acylglycerol-3-phosphate O-acyltransferase (EC 2.3.1.51), encoded by g.1274.peg.939.
- CTP + H+ + 1,2-dianteisopentadecanoyl-sn-glycerol 3-phosphate (12-methyl-tetradecanoyl, anteiso-C15) -> CDP-1,2-dianteisopentadecanoylglycerol (12-methyl-tetradecanoyl, anteiso-C15) + Diphosphate in the cytosol. anteisopentadecanoyl-phosphatidate cytidylyltransferase (EC 2.7.7.41), encoded by g.1274.peg.4442.
- CDP-1,2-dianteisopentadecanoylglycerol (12-methyl-tetradecanoyl, anteiso-C15) + Glycerol 3-phosphate -> CMP + H+ + Phosphatidylglycerophosphate (12-methyl-tetradecanoyl, anteiso-C15) in the cytosol. anteisopentadecanoyl-CDPdiacylglycerolsn-glycerol-3-phosphate 3-phosphatidyltransferase (EC 2.7.8.5), encoded by g.1274.peg.2948.
- H2O + Phosphatidylglycerophosphate (12-methyl-tetradecanoyl, anteiso-C15) -> Phosphatidylglycerol (12-methyl-tetradecanoyl, anteiso-C15) + phosphate in the cytosol. anteisopentadecanoyl-Phosphatidylglycerophosphate phosphohydrolase (EC 3.1.3.27), encoded by g.1274.peg.5583.
- CDP-1,2-dianteisopentadecanoylglycerol (12-methyl-tetradecanoyl, anteiso-C15) + L-serine -> CMP + H+ + Phosphatidylserine (12-methyl-tetradecanoyl, anteiso-C15) in the cytosol. anteisopentadecanoyl-CDPdiacylglycerol-serine O-phosphatidyltransferase (EC 2.7.8.8), encoded by g.1274.peg.4903.
- H+ + Phosphatidylserine (12-methyl-tetradecanoyl, anteiso-C15) -> CO2 + Phosphatidylethanolamine (12-methyl-tetradecanoyl, anteiso-C15) in the cytosol. anteisopentadecanoyl-phosphatidylserine decarboxylase (EC 4.1.1.65), encoded by g.1274.peg.4248.
- fa4coa,Anteiso-C15:0 CoA Anteisopentadecanoyl-CoA + Glycerol 3-phosphate + H+ -> 1-anteisopentadecanoyl-sn-glycerol 3-phosphate (12-methyl-tetradecanoyl, anteiso-C15) + CoA in the cytosol. anteisopentadecanoyl-glycerol-3-phosphate O-acyltransferase (EC 2.3.1.15), encoded by g.1274.peg.4026 and g.1274.peg.4948.
- 1-anteisoheptadecanoyl-sn-glycerol 3-phosphate (14-methyl-hexadecanoyl, anteiso-C17) + fa12coa,Anteiso-C17:0 CoA Anteisoheptadecanoyl-CoA -> CoA + 1,2-dianteisoheptadecanoyl-sn-glycerol 3-phosphate (14-methyl-hexadecanoyl, anteiso-C17) in the cytosol. anteisoheptadecanoyl-1-acylglycerol-3-phosphate O-acyltransferase (EC 2.3.1.51), encoded by g.1274.peg.939.
- CTP + H+ + 1,2-dianteisoheptadecanoyl-sn-glycerol 3-phosphate (14-methyl-hexadecanoyl, anteiso-C17) -> CDP-1,2-dianteisoheptadecanoylglycerol (14-methyl-hexadecanoyl, anteiso-C17) + Diphosphate in the cytosol. anteisoheptadecanoyl-phosphatidate cytidylyltransferase (EC 2.7.7.41), encoded by g.1274.peg.4442.
- CDP-1,2-dianteisoheptadecanoylglycerol (14-methyl-hexadecanoyl, anteiso-C17) + Glycerol 3-phosphate -> CMP + H+ + Phosphatidylglycerophosphate (14-methyl-hexadecanoyl, anteiso-C17) in the cytosol. anteisoheptadecanoyl-CDPdiacylglycerolsn-glycerol-3-phosphate 3-phosphatidyltransferase (EC 2.7.8.5), encoded by g.1274.peg.2948.
- H2O + Phosphatidylglycerophosphate (14-methyl-hexadecanoyl, anteiso-C17) -> Phosphatidylglycerol (14-methyl-hexadecanoyl, anteiso-C17) + phosphate in the cytosol. anteisoheptadecanoyl-Phosphatidylglycerophosphate phosphohydrolase (EC 3.1.3.27), encoded by g.1274.peg.5583.
- CDP-1,2-dianteisoheptadecanoylglycerol (14-methyl-hexadecanoyl, anteiso-C17) + L-serine -> CMP + H+ + Phosphatidylserine (14-methyl-hexadecanoyl, anteiso-C17) in the cytosol. anteisoheptadecanoyl-CDPdiacylglycerol-serine O-phosphatidyltransferase (EC 2.7.8.8), encoded by g.1274.peg.4903.
- H+ + Phosphatidylserine (14-methyl-hexadecanoyl, anteiso-C17) -> CO2 + Phosphatidylethanolamine (14-methyl-hexadecanoyl, anteiso-C17) in the cytosol. anteisoheptadecanoyl-phosphatidylserine decarboxylase (EC 4.1.1.65), encoded by g.1274.peg.4248.
- H2O + 1,2-dianteisoheptadecanoyl-sn-glycerol 3-phosphate (14-methyl-hexadecanoyl, anteiso-C17) -> 1,2-Dianteisoheptadecanoyl-sn-glycerol + phosphate in the cytosol. anteisoheptadecanoyl-phosphatidic acid phosphatase (EC 3.1.3.4), no gene assigned.